blankName (QuantitativeBiology/ai-hackathon-humangem): C5-branched dibasic acid metabolism
Organism: Homo sapiens
9 reactions and 6 genes.

1. MAR13087, EC 4.1.1.6
   cis-aconitate + H+ -> CO2 + itaconate  (mitochondria)
   Genes: ACOD1
   Evidence: PMID 23610393, 31548418

2. Itaconate:CoA ligase (GDP-forming) (MAR08662), EC 6.2.1.5
   CoA + GTP + itaconate <-> GDP + itaconyl-CoA + Pi  (mitochondria)
   Genes: (SUCLG1 and SUCLG2) or (SUCLA2 and SUCLG1)

3. Itaconate:CoA ligase (ADP-forming) (MAR08663), EC 6.2.1.5
   ADP + itaconyl-CoA + Pi <-> ATP + CoA + itaconate  (mitochondria)
   Genes: (SUCLG1 and SUCLG2) or (SUCLA2 and SUCLG1)

4. (3S)-citramalyl-CoA hydro-lyase (itaconyl-CoA-forming) (MAR08664), EC 4.2.1.56
   H2O + itaconyl-CoA -> (3S)-citramalyl-CoA  (mitochondria)
   Genes: AUH
   Evidence: PMID 29056341

5. MAR08665, EC 4.2.1.56
   (3S)-citramalyl-CoA <-> H2O + mesaconyl-CoA  (mitochondria)

6. MAR08667, EC 6.2.1.5
   ADP + mesaconyl-CoA + Pi <-> ATP + CoA + mesaconate  (mitochondria)
   Genes: (SUCLG1 and SUCLG2) or (SUCLA2 and SUCLG1)

7. MAR08668, EC 6.2.1.5
   CoA + GTP + mesaconate <-> GDP + mesaconyl-CoA + Pi  (mitochondria)
   Genes: (SUCLG1 and SUCLG2) or (SUCLA2 and SUCLG1)

8. MAR08669
   H2O + mesaconyl-CoA -> acetyl-CoA + pyruvate  (mitochondria)

9. (3S)-citramalyl-CoA pyruvate-lyase (acetyl-CoA-forming) (MAR08666), EC 4.1.3.25
   (3S)-citramalyl-CoA -> acetyl-CoA + pyruvate  (mitochondria)
   Genes: CLYBL
   Evidence: PMID 24334609

Genes: SUCLG1, SUCLG2, SUCLA2, AUH, CLYBL, ACOD1